665949.0 (lanl/friendlyNets): Streptomycin biosynthesis
Organism: Tannerella sp. 6_1_58FAA_CT1
6 reactions and 10 genes.
The model file names no subsystems; reactions are grouped by the subsystem or pathway that their identifiers have in BiGG, VMH, KEGG or MetaCyc, so a group may be only a fragment of its pathway.

reaction | equation | compartment | EC | gene rule | PMID
rxn01675_c0: dTTP:alpha-D-glucose-1-phosphate thymidylyltransferase | Glucose-1-phosphate + TTP => PPi + dTDPglucose | cytosol | 2.7.7.24 | EHL88089.1 or EHL90387.1 | -
rxn01997_c0: dTDPglucose 4,6-hydro-lyase | dTDPglucose => H2O + dTDP-4-oxo-6-deoxy-D-glucose | cytosol | 4.2.1.46 | EHL90386.1 or EHL88086.1 | -
rxn02000_c0: dTDP-4-dehydro-6-deoxy-D-glucose 3,5-epimerase | dTDP-4-oxo-6-deoxy-D-glucose <=> dTDP-4-oxo-L-rhamnose | cytosol | 5.1.3.13 | EHL82985.1 or EHL88088.1 | -
rxn02003_c0: dTDP-6-deoxy-L-mannose:NADP+ 4-oxidoreductase | dTDP-rhamnose + NADP <=> NADPH + H+ + dTDP-4-oxo-L-rhamnose | cytosol | 1.1.1.133 | EHL88087.1 or EHL87791.1 | -
rxn05072_c0: 1D-myo-inositol-3-phosphate lyase (isomerizing) | D-glucose-6-phosphate <=> Inositol 3-phosphate | cytosol | 5.5.1.4 | EHL88171.1 | -
rxn00883_c0: 1D-myo-Inositol 3-phosphate phosphohydrolase | Inositol 3-phosphate + H2O => Phosphate + L-Inositol | cytosol | 3.1.3.25 | EHL85117.1 | -

Genes: EHL82985.1, EHL88088.1, EHL90386.1, EHL88086.1, EHL88089.1, EHL90387.1, EHL85117.1, EHL88171.1, EHL88087.1, EHL87791.1